Organism: Rattus norvegicus
Category: Metabolic

Description:
A triglyceride (TG, triacylglycerol, TAG, or triacylglyceride) is an ester derived from glycerol and three fatty acids. Triglycerides are the main constituents of body fat in humans and other animals, as well as vegetable fat. They are also present in the blood to enable the bidirectional transference of adipose fat and blood glucose from the liver, and are a major component of human skin oils (Wikipedia). De novo biosynthesis of triglycerides is also known as the phosphatidic acid pathway, and it is mainly associated with the liver and adipose tissue. All membrane-localized enzymes are coloured dark green in the image. First, dihydroxyacetone phosphate (or glycerone phosphate) from glycolysis is used by the cytosolic enzyme glycerol-3-phosphate dehydrogenase [NAD(+)] to synthesize sn-glycerol 3-phosphate. Second, the mitochondrial outer membrane enzyme glycerol-3-phosphate acyltransferase esterifies an acyl-group to the sn-1 position of sn-glycerol 3-phosphate to form 1-acyl-sn-glycerol 3-phosphate (lysophosphatidic acid or LPA). The next three steps are localized to the endoplasmic reticulum membrane. The enzyme 1-acyl-sn-glycerol-3-phosphate acyltransferase converts LPA into phosphatidic acid (1,2-diacyl-sn-glycerol 3-phosphate) by esterifying an acyl-group to the sn-2 position of the glycerol backbone. Next, magnesium-dependent phosphatidate phosphatase catalyzes the conversion of phosphatidic acid into diacylglycerol. Last, the enzyme diacylglycerol O-acyltransferase synthesizes triacylglycerol from diacylglycerol and a fatty acyl-CoA.

Proteins:
Glycerol-3-phosphate dehydrogenase [NAD(+)] (Gpd1l, D3ZAP9); Glycerol-3-phosphate acyltransferase 2, mitochondrial (Gpat2, D3ZI76); 1-acylglycerol-3-phosphate O-acyltransferase 1; Lipin 2; Diacylglycerol O-acyltransferase 1 (Dgat1, Q9ERM3)

Metabolites:
Coenzyme A; DG(18:1(9Z)/18:4(6Z,9Z,12Z,15Z)/0:0); Dihydroxyacetone phosphate; Docosahexaenoyl-CoA; Glycerol 3-phosphate; Hydrogen Ion; LPA(18:1(9Z)/0:0); NAD; NADH; Oleoyl-CoA; PA(18:1(9Z)/18:4(6Z,9Z,12Z,15Z)); Phosphate; Stearidonoyl-CoA; TG(18:1(9Z)/18:4(6Z,9Z,12Z,15Z)/22:6(4Z,7Z,10Z,13Z,16Z,19Z)); Water

Reactions:
1. NADH + Dihydroxyacetone phosphate + Hydrogen Ion => NAD + Glycerol 3-phosphate; catalysed by Glycerol-3-phosphate dehydrogenase [NAD(+)], cytoplasmic (Gpd1l)
2. Oleoyl-CoA + Glycerol 3-phosphate => Coenzyme A + LPA(18:1(9Z)/0:0); catalysed by Glycerol-3-phosphate acyltransferase 2, mitochondrial (Gpat2)
3. Transport: LPA(18:1(9Z)/0:0) [Mitochondrial Outer Membrane] => LPA(18:1(9Z)/0:0) [Endoplasmic Reticulum Membrane]
4. LPA(18:1(9Z)/0:0) + Stearidonoyl-CoA => Coenzyme A + PA(18:1(9Z)/18:4(6Z,9Z,12Z,15Z)); catalysed by 1-acylglycerol-3-phosphate O-acyltransferase 1
5. Water + PA(18:1(9Z)/18:4(6Z,9Z,12Z,15Z)) => DG(18:1(9Z)/18:4(6Z,9Z,12Z,15Z)/0:0) + Phosphate; catalysed by Lipin 2
6. Docosahexaenoyl-CoA + DG(18:1(9Z)/18:4(6Z,9Z,12Z,15Z)/0:0) => Coenzyme A + TG(18:1(9Z)/18:4(6Z,9Z,12Z,15Z)/22:6(4Z,7Z,10Z,13Z,16Z,19Z)); catalysed by Diacylglycerol O-acyltransferase (Dgat1)

Linked pathways:
Glycolysis via Dihydroxyacetone phosphate

Pathway: De Novo Triacylglycerol Biosynthesis TG(18:1(9Z)/18:4(6Z,9Z,12Z,15Z)/22:6(4Z,7Z,10Z,13Z,16Z,19Z)) (SMP0090495, PW091515)